Nucleotide salvage pathway in Turicibacter sanguinis PC909
Subsystem of AGORA2 Turicibacter sanguinis PC909, a genome-scale metabolic model of Turicibacter sanguinis PC909, version 2.01. It holds 4 reactions and 4 genes.

1. Adenine Phosphoribosyltransferase (ADPT), EC 2.4.2.7, 2.4.2.8
   Adenine + 5-Phospho-alpha-D-ribose 1-diphosphate → AMP + Diphosphate  (cytosol)
   Genes: CUW_RS05365

2. Guanine Phosphoribosyltransferase (GUAPRT), EC 2.4.2.22, 2.4.2.7, 2.4.2.8
   Guanine + 5-Phospho-alpha-D-ribose 1-diphosphate → GMP + Diphosphate  (cytosol)
   Genes: CUW_RS08665

3. Hypoxanthine Phosphoribosyltransferase (Hypoxanthine) (HXPRT), EC 2.4.2.8
   Hypoxanthine + 5-Phospho-alpha-D-ribose 1-diphosphate → IMP + Diphosphate  (cytosol)
   Genes: CUW_RS08665

4. uracil phosphoribosyltransferase (UPPRT), EC 2.4.2.9
   5-Phospho-alpha-D-ribose 1-diphosphate + uracil → Diphosphate + UMP  (cytosol)
   Genes: CUW_RS06700 and (CUW_RS06700 or CUW_RS07230)

Genes: CUW_RS05365, CUW_RS08665, CUW_RS06700, CUW_RS07230